seed:KDO2-Lipid A biosynthesis in Escherichia coli K-12
Subsystem of Escherichia coli str. K-12 substr. MG1655 merged with RP_model_1_1 (brsynth/rptools), a genome-scale metabolic model of Escherichia coli K-12. It holds 11 reactions and 12 genes.
The model file names no subsystems; reactions are grouped by the subsystem or pathway that their identifiers have in BiGG, VMH, KEGG or MetaCyc, so a group may be only a fragment of its pathway.

1. R780105C, EC 2.5.1.54, 2.5.1.55, 4.1.2.16
   D-arabinose 5-phosphate + H2O + phosphoenolpyruvate → 8-phospho-3-deoxy-D-manno-oct-2-ulosonic acid + phosphate  (cytoplasm)
   Genes: KDSA_ECOLI

2. RC7A7E1AB, EC 3.1.3.45
   8-phospho-3-deoxy-D-manno-oct-2-ulosonic acid + H2O → phosphate + 3-deoxy-D-manno-octulosonate  (cytoplasm)
   Genes: KDSC_ECOLI

3. RB4AF9CEA, EC 2.7.7.38
   CTP + 3-deoxy-D-manno-octulosonate → diphosphate + CMP-3-deoxy-beta-D-manno-octulosonate  (cytoplasm)
   Genes: KDSB_ECOLI

4. R9BD4A19A, EC 2.4.99.12
   lipid IVA + CMP-3-deoxy-beta-D-manno-octulosonate → H(+) + alpha-Kdo-(2->6)-lipid IVA + CMP  (cytoplasm)
   Genes: KDTA_ECOLI

5. RECDFC12C, EC 2.4.99.13
   alpha-Kdo-(2->6)-lipid IVA + CMP-3-deoxy-beta-D-manno-octulosonate → H(+) + CMP + alpha-Kdo-(2->4)-alpha-Kdo-(2->6)-lipid IVA  (cytoplasm)
   Genes: KDTA_ECOLI

6. R8113ED0, EC 2.3.1.129
   H(+) + UDP-N-acetyl-alpha-D-glucosamine + HMA ⇌ UDP-3-O-[(3R)-3-hydroxytetradecanoyl]-N-acetyl-alpha-D-glucosamine + holo-[acyl-carrier protein]  (cytoplasm)
   Genes: ACP_ECOLI and LPXA_ECOLI

7. RA0D0EA4F, EC 3.6.1.54
   UDP-2-N,3-O-bis[(3R)-3-hydroxytetradecanoyl]-alpha-D-glucosamine + H2O → 2 H(+) + 2-N,3-O-bis(3-hydroxytetradecanoyl)-alpha-D-glucosaminyl 1-phosphate + UMP  (cytoplasm)
   Genes: LPXH_ECOLI

8. R7BD533D, EC 2.4.1.182
   UDP-2-N,3-O-bis[(3R)-3-hydroxytetradecanoyl]-alpha-D-glucosamine + 2-N,3-O-bis(3-hydroxytetradecanoyl)-alpha-D-glucosaminyl 1-phosphate → H(+) + lipid A disaccharide + UDP  (cytoplasm)
   Genes: LPXB_ECOLI

9. RB7FA9E25, EC 2.7.1.130
   lipid A disaccharide + ATP → H(+) + lipid IVA + ADP  (cytoplasm)
   Genes: LPXK_ECOLI

10. RA9375844, EC 5.3.1.13
   D-arabinose 5-phosphate ⇌ D-ribulose 5-phosphate  (cytoplasm)
   Genes: GUTQ_ECOLI or KDSD_ECOLI

11. REAA9DA9, EC 2.3.1.243
   dodecanoyl-(Kdo)2-lipid IVA + myristoyl-[acyl-carrier protein] → holo-[acyl-carrier protein] + alpha-Kdo-(2->4)-alpha-Kdo-(2->6)-lipid A  (cytoplasm)
   Genes: LPXM_ECOLI

Genes: KDSA_ECOLI, LPXB_ECOLI, ACP_ECOLI, LPXA_ECOLI, KDTA_ECOLI, LPXH_ECOLI, GUTQ_ECOLI, KDSD_ECOLI, KDSB_ECOLI, LPXK_ECOLI, KDSC_ECOLI, LPXM_ECOLI